A KEGG organism pathway
Organism: Neisseria meningitidis MC58 (serogroup B) (Prokaryotes > Bacteria > Betaproteobacteria > Neisseria)
Genes are placed on KEGG's reference pathway by orthology. The organism may not use every step.

[Reactions]
Succinate + Quinone => Fumarate + Hydroquinone. Quinone + Succinate <=> Hydroquinone + Fumarate (R02164, EC 1.3.5.1). Catalysed by succinate dehydrogenase flavoprotein subunit: sdhA (NMB0950); succinate dehydrogenase iron-sulfur subunit: sdhB (NMB0951); succinate dehydrogenase cytochrome b subunit: sdhC (NMB0948); succinate dehydrogenase membrane anchor subunit: sdhD (NMB0949).
Ubiquinone + NADH + H+ => Ubiquinol + NAD+. Ubiquinone + NADH + H+ + 4 H+ <=> Ubiquinol + NAD+ + 4 H+ (R11945, EC 7.1.1.2). Catalysed by NADH-quinone oxidoreductase subunit A: nuoA (NMB0241); NADH-quinone oxidoreductase subunit B: nuoB (NMB0242); NADH-quinone oxidoreductase subunit C: nuoC (NMB0243); NADH-quinone oxidoreductase subunit D: nuoD (NMB0244); NADH-quinone oxidoreductase subunit E: nuoE (NMB0245); NADH-quinone oxidoreductase subunit F: nuoF (NMB0246); NADH-quinone oxidoreductase subunit G: nuoG (NMB0249); NADH-quinone oxidoreductase subunit H: nuoH (NMB0250); NADH-quinone oxidoreductase subunit I: nuoI (NMB0251); NADH-quinone oxidoreductase subunit J: nuoJ (NMB0253); NADH-quinone oxidoreductase subunit K: nuoK (NMB0254); NADH-quinone oxidoreductase subunit L: nuoL (NMB0257); NADH-quinone oxidoreductase subunit M: nuoM (NMB0258); NADH-quinone oxidoreductase subunit N: nuoN (NMB0259).

[Other genes on the map]
petA (NMB2053): ubiquinol--cytochrome c reductase, iron-sulfur subunit [K00411; EC 7.1.1.8]
petB (NMB2052): ubiquinol--cytochrome c reductase, cytochrome b [K00412]
petC (NMB2051): ubiquinol--cytochrome c reductase, cytochrome c1 [K00413]
fixN (NMB1725): cytochrome c oxidase, subunit I [K00404; EC 7.1.1.9]
fixO (NMB1724): cytochrome c oxidase, subunit II [K00405]
fixP (NMB1723): cytochrome c oxidase, subunit III [K00406]
atpA (NMB1936): ATP synthase F1, alpha subunit [K02111; EC 7.1.2.2, 7.2.2.1]
atpD (NMB1934): ATP synthase F1, beta subunit [K02112; EC 7.1.2.2, 7.2.2.1]
atpG (NMB1935): ATP synthase F1, gamma subunit [K02115]
atpH (NMB1937): ATP synthase F1, delta subunit [K02113]
atpC (NMB1933): ATP synthase F1, epsilon subunit [K02114]
atpB (NMB1940): ATP synthase F0, A subunit [K02108]
atpF (NMB1938): ATP synthase F0, B subunit [K02109]
atpE (NMB1939): ATP synthase F0, C subunit [K02110]
ppa (NMB0641): inorganic pyrophosphatase [K01507; EC 3.6.1.1]
ppk (NMB1900): polyphosphate kinase [K00937; EC 2.7.4.1]

This pathway is Oxidative phosphorylation - Neisseria meningitidis MC58 (serogroup B).
KEGG pathway nme00190
Class: Metabolism > Energy metabolism

[Modules complete in this genome]
NADH:quinone oxidoreductase, prokaryotes (M00144)
Succinate dehydrogenase, prokaryotes (M00149)
Cytochrome bc1 complex respiratory unit (M00151)
F-type ATPase, prokaryotes and chloroplasts (M00157)
